# Biosynthesis of secondary metabolites - Cellvibrio japonicus (part 2 of 2)
KEGG pathway cja01110
Organism: Cellvibrio japonicus (Prokaryotes > Bacteria > other Gammaproteobacteria > Cellvibrio)
Genes are placed on KEGG's reference pathway by orthology. The organism may not use every step.

[Further reactions]
  L-Methionine <=> S-Adenosyl-L-methionine. Orthophosphate + Diphosphate + S-Adenosyl-L-methionine <=> ATP + L-Methionine + H2O (R00177, EC 2.5.1.6). Catalysed by S-adenosylmethionine synthetase: metK (CJA_0207).
  L-4-Hydroxyphenylglycine + L-Arginine + L-Serine <=> Nocardicin G. 5 ATP + 3 L-4-Hydroxyphenylglycine + L-Arginine + L-Serine + H2O <=> 5 AMP + 5 Diphosphate + Nocardicin G + L-4-Hydroxyphenylglycyl-L-arginine (R10880). Catalysed by MbtH protein: CJA_1874.
  dTDP-4-oxo-6-deoxy-D-glucose <=> dTDP-4-amino-4,6-dideoxy-D-glucose. dTDP-4-amino-4,6-dideoxy-D-glucose + 2-Oxoglutarate <=> dTDP-4-oxo-6-deoxy-D-glucose + L-Glutamate (R02773, EC 2.6.1.33). Catalysed by dTDP-4-amino-4,6-dideoxy-D-glucose transaminase: CJA_3257.
  N6-Hydroxy-L-lysine <=> N6-Acetyl-N6-hydroxy-L-lysine. Acetyl-CoA + N6-Hydroxy-L-lysine <=> CoA + N6-Acetyl-N6-hydroxy-L-lysine (R03168, EC 2.3.1.102). Catalysed by acetyl CoA:N6-hydroxylysine acetyl transferase: vbsA (CJA_1863).
  Chorismate <=> Prephenate (R01715, EC 5.4.99.5). Catalysed by chorismate mutase / prephenate dehydratase: pheA (CJA_2124).
  Prephenate <=> Phenylpyruvate. Prephenate <=> Phenylpyruvate + H2O + CO2 (R01373, EC 4.2.1.51). Catalysed by chorismate mutase / prephenate dehydratase: pheA.
  Phenylpyruvate <=> L-Phenylalanine. L-Phenylalanine + 2-Oxoglutarate <=> Phenylpyruvate + L-Glutamate (R00694, EC 2.6.1.1, 2.6.1.9). Catalysed by aspartate aminotransferase: maspC (CJA_2895); histidinol-phosphate aminotransferase: hisC.
  L-Arogenate <=> L-Phenylalanine. L-Arogenate <=> L-Phenylalanine + H2O + CO2 (R00691, EC 4.2.1.51). Catalysed by chorismate mutase / prephenate dehydratase: pheA.
  L-Glutamate + L-Cysteine => gamma-L-Glutamyl-L-cysteine. ATP + L-Glutamate + L-Cysteine <=> ADP + Orthophosphate + gamma-L-Glutamyl-L-cysteine (R00894, EC 6.3.2.2). Catalysed by glutamate---cysteine ligase: gshA (CJA_0164).
  trans,trans-Farnesyl diphosphate <=> di-trans,poly-cis-Undecaprenyl diphosphate. trans,trans-Farnesyl diphosphate + 8 Isopentenyl diphosphate <=> di-trans,poly-cis-Undecaprenyl diphosphate + 8 Diphosphate (R06447, EC 2.5.1.31). Catalysed by undecaprenyl diphosphate synthase: uppS (CJA_1116).
  trans,trans-Farnesyl diphosphate <=> all-trans-Octaprenyl diphosphate. trans,trans-Farnesyl diphosphate + 5 Isopentenyl diphosphate <=> all-trans-Octaprenyl diphosphate + 5 Diphosphate (R09248, EC 2.5.1.90). Catalysed by octaprenyl-diphosphate synthase: ispB (CJA_0751).
  Acyl-carrier protein + Malonyl-CoA <=> Malonyl-[acyl-carrier protein]. Malonyl-CoA + Acyl-carrier protein <=> CoA + Malonyl-[acyl-carrier protein] (R01626, EC 2.3.1.39). Catalysed by [acyl-carrier-protein] S-malonyltransferase: fabD (CJA_1675).
  Acetyl-CoA <=> Malonyl-CoA. ATP + Acetyl-CoA + HCO3- <=> ADP + Orthophosphate + Malonyl-CoA (R00742, EC 6.4.1.2). Catalysed by acetyl-CoA carboxylase, biotin carboxylase subunit: accC (CJA_2741); acetyl-CoA carboxylase carboxyl transferase subunit alpha: accA (CJA_1129); acetyl-CoA carboxylase carboxyl transferase subunit beta: accD (CJA_1753); acetyl-CoA carboxylase biotin carboxyl carrier protein: accB (CJA_2740).
  Acetate <=> Acetyl-CoA. ATP + Acetate + CoA <=> AMP + Diphosphate + Acetyl-CoA (R00235, EC 6.2.1.1). Catalysed by acetyl-CoA synthetase: acsA (CJA_2972).
  Propanoyl-CoA + Acetyl-CoA <=> 2-Methylacetoacetyl-CoA. Propanoyl-CoA + Acetyl-CoA <=> CoA + 2-Methylacetoacetyl-CoA (R00927, EC 2.3.1.16). Catalysed by acetyl-CoA acyltransferase: fadA.
  cis-beta-D-Glucosyl-2-hydroxycinnamate <=> cis-2-Hydroxycinnamate. cis-beta-D-Glucosyl-2-hydroxycinnamate + H2O <=> cis-2-Hydroxycinnamate + D-Glucose (R04998, EC 3.2.1.21). Catalysed by beta-glucosidase: cel3A (CJA_0204), cel3C (CJA_0223), cel3D (CJA_1140), cel3B (CJA_1497).
  Malonyl-CoA <=> Dodecanoyl-[acyl-carrier protein]. Malonyl-CoA + Acetyl-CoA <=> Dodecanoyl-[acyl-carrier protein] (R11671). Catalysed by 3-oxoacyl-[acyl-carrier protein] reductase: CJA_0116, fabG (CJA_1676), CJA_2303; [acyl-carrier-protein] S-malonyltransferase: fabD.
  L-Aspartate <=> Oxaloacetate. L-Aspartate + 2-Oxoglutarate <=> Oxaloacetate + L-Glutamate (R00355, EC 2.6.1.1). Catalysed by aspartate aminotransferase: maspC.
  Pyruvate <=> Phosphoenolpyruvate. ATP + Pyruvate <=> ADP + Phosphoenolpyruvate (R00200, EC 2.7.1.40). Catalysed by pyruvate kinase: pyk (CJA_1354).
  Pyruvate <=> Acetyl-CoA. Pyruvate + CoA + NAD+ <=> Acetyl-CoA + CO2 + NADH + H+ (R00209, EC 1.2.1.104). Catalysed by pyruvate dehydrogenase E1 component: aceE (CJA_1336); dihydrolipoyl dehydrogenase: CJA_1507, CJA_3573; pyruvate dehydrogenase E2 component (dihydrolipoyllysine-residue acetyltransferase): gt4H (CJA_1337).
  4-Coumarate <=> 4-Hydroxystyrene. 4-Coumarate <=> 4-Hydroxystyrene + CO2 (R02952, EC 4.1.1.102). Catalysed by flavin prenyltransferase: CJA_2966.
  Sinapyl alcohol <=> Syringyl lignin (R03919, EC 1.11.1.21). Catalysed by catalase-peroxidase: CJA_0025, CJA_2891.
  L-Tyrosine <=> 3-(4-Hydroxyphenyl)pyruvate. L-Tyrosine + 2-Oxoglutarate <=> 3-(4-Hydroxyphenyl)pyruvate + L-Glutamate (R00734, EC 2.6.1.1, 2.6.1.9). Catalysed by aspartate aminotransferase: maspC; histidinol-phosphate aminotransferase: hisC.
  Coniferyl alcohol <=> Guaiacyl lignin (R02596, EC 1.11.1.21). Catalysed by catalase-peroxidase: CJA_0025, CJA_2891.
  4-Coumaryl alcohol <=> p-Hydroxyphenyl lignin (R04007, EC 1.11.1.21). Catalysed by catalase-peroxidase: CJA_0025, CJA_2891.
  Dimethylallyl diphosphate <=> tRNA containing 6-isopentenyladenosine. Dimethylallyl diphosphate + tRNA adenine <=> Diphosphate + tRNA containing 6-isopentenyladenosine (R01122, EC 2.5.1.75). Catalysed by tRNA dimethylallyltransferase: miaA (CJA_3080).
  Dimethylallyl diphosphate <=> 1-Hydroxy-2-methyl-2-butenyl 4-diphosphate. Dimethylallyl diphosphate + 2 Oxidized ferredoxin + H2O <=> 1-Hydroxy-2-methyl-2-butenyl 4-diphosphate + 2 Reduced ferredoxin + 2 H+ (R08210, EC 1.17.7.4). Catalysed by 4-hydroxy-3-methylbut-2-en-1-yl diphosphate reductase: ispH.
  Menaquinone <=> Menaquinol. Menaquinone + H+ + NADH <=> Menaquinol + NAD+ (R02964, EC 1.6.5.2). Catalysed by NAD(P)H dehydrogenase (quinone): CJA_2284; NAD(P)H dehydrogenase (quinone): CJA_0535.
  Phylloquinol <=> Phylloquinone. Phylloquinone + NADH + H+ <=> Phylloquinol + NAD+ (R03816, EC 1.6.5.2). Catalysed by NAD(P)H dehydrogenase (quinone): CJA_2284; NAD(P)H dehydrogenase (quinone): CJA_0535.
  L-Valine <=> 3-Methyl-2-oxobutanoic acid. L-Valine + Pyruvate <=> 3-Methyl-2-oxobutanoic acid + L-Alanine (R01215, EC 2.6.1.66). Catalysed by valine--pyruvate aminotransferase: avtA (CJA_2280); alanine-synthesizing transaminase: CJA_2373.
  2-Oxoglutarate <=> Succinyl-CoA. 2-Oxoglutarate + CoA + NAD+ <=> Succinyl-CoA + CO2 + NADH + H+ (R08549, EC 1.2.1.105). Catalysed by 2-oxoglutarate dehydrogenase E1 component: sucA (CJA_1505); dihydrolipoyl dehydrogenase: CJA_1507, CJA_3573; 2-oxoglutarate dehydrogenase E2 component (dihydrolipoamide succinyltransferase): sucB (CJA_1506).
  L-Glutamate <=> 2-Oxoglutarate. 2 L-Glutamate + NADP+ <=> L-Glutamine + 2-Oxoglutarate + NADPH + H+ (R00114, EC 1.4.1.13). Catalysed by glutamate synthase (NADPH) large chain: CJA_3147; glutamate synthase (NADPH) small chain: gltD (CJA_3146).
  L-Glutamate <=> L-Glutamyl 5-phosphate. ATP + L-Glutamate <=> ADP + L-Glutamyl 5-phosphate (R00239, EC 2.7.2.11). Catalysed by glutamate 5-kinase: proB (CJA_0461).
  L-Glutamate <=> N-Acetyl-L-glutamate. Acetyl-CoA + L-Glutamate <=> CoA + N-Acetyl-L-glutamate (R00259, EC 2.3.1.1). Catalysed by glutamate N-acetyltransferase / amino-acid N-acetyltransferase: argJ (CJA_2918); amino-acid N-acetyltransferase: argA (CJA_0479).
  N-Acetyl-L-glutamate <=> N-Acetyl-L-glutamate 5-phosphate. ATP + N-Acetyl-L-glutamate <=> ADP + N-Acetyl-L-glutamate 5-phosphate (R02649, EC 2.7.2.8). Catalysed by acetylglutamate kinase: argB (CJA_3525).
  L-Glutamate + L-Aspartate 4-semialdehyde <=> 2-Oxoglutarate + L-2,4-Diaminobutanoate (R06977, EC 2.6.1.76). Catalysed by diaminobutyrate-2-oxoglutarate transaminase: CJA_1875, ectB (CJA_3237).
  Uroporphyrinogen I <=> Coproporphyrinogen I. Uroporphyrinogen I <=> Coproporphyrinogen I + 4 CO2 (R04972, EC 4.1.1.37). Catalysed by uroporphyrinogen decarboxylase: hemE.
  Heme <=> Heme O. Heme + H2O + trans,trans-Farnesyl diphosphate <=> Heme O + Diphosphate (R07411, EC 2.5.1.141). Catalysed by heme o synthase: cyoE (CJA_0873).
  Heme O <=> Heme A. Heme O + H2O + 2 Acceptor <=> Heme A + 2 Reduced acceptor (R07412, EC 1.17.99.9). Catalysed by heme a synthase: CJA_0872.
  Heme <=> Biliverdin-IX-delta. Heme + 3 Reduced acceptor + 3 Oxygen <=> Biliverdin-IX-delta + CO + Fe2+ + 3 Acceptor + 3 H2O (R11816, EC 1.14.99.58). Catalysed by heme oxygenase (biliverdin-IX-beta and delta-forming): CJA_2682.
  3-Phospho-D-glycerate <=> 3-Phospho-D-glyceroyl phosphate. ATP + 3-Phospho-D-glycerate <=> ADP + 3-Phospho-D-glyceroyl phosphate (R01512, EC 2.7.2.3). Catalysed by phosphoglycerate kinase: pgk (CJA_0211).
  3-Phospho-D-glycerate <=> 3-Phosphonooxypyruvate. 3-Phospho-D-glycerate + NAD+ <=> 3-Phosphonooxypyruvate + NADH + H+ (R01513, EC 1.1.1.95). Catalysed by D-3-phosphoglycerate dehydrogenase / 2-oxoglutarate reductase: CJA_0232, CJA_1072.
  L-Serine <=> Pyruvate. L-Serine <=> Pyruvate + Ammonia (R00220, EC 4.3.1.19). Catalysed by threonine dehydratase: ilvA (CJA_0239).
  L-Serine <=> O-Phospho-L-serine. O-Phospho-L-serine + H2O <=> L-Serine + Orthophosphate (R00582, EC 3.1.3.3). Catalysed by phosphoserine phosphatase: CJA_2960; phosphoserine / homoserine phosphotransferase: CJA_2041.
  O-Phospho-L-serine <=> 3-Phosphonooxypyruvate. O-Phospho-L-serine + 2-Oxoglutarate <=> 3-Phosphonooxypyruvate + L-Glutamate (R04173, EC 2.6.1.52). Catalysed by phosphoserine aminotransferase: CJA_1071.
  L-Cystathionine <=> L-Homocysteine. L-Cystathionine + H2O <=> L-Homocysteine + Ammonia + Pyruvate (R01286, EC 4.4.1.13). Catalysed by cysteine-S-conjugate beta-lyase: patB (CJA_1896).
  L-Homocysteine <=> L-Methionine. 5-Methyltetrahydrofolate + L-Homocysteine <=> Tetrahydrofolate + L-Methionine (R00946, EC 2.1.1.13). Catalysed by 5-methyltetrahydrofolate--homocysteine methyltransferase: metH (CJA_2542).
  2-(2'-Methylthio)ethylmalic acid <=> 3-(2'-Methylthio)ethylmalic acid (R08620, EC 4.2.1.170). Catalysed by 3-isopropylmalate/(R)-2-methylmalate dehydratase large subunit: leuC.
  2-Oxo-5-methylthiopentanoic acid <=> Homomethionine. 2-Oxo-5-methylthiopentanoic acid + L-Amino acid <=> Homomethionine + 2-Oxo acid (R08622, EC 2.6.1.-). Catalysed by branched-chain amino acid aminotransferase: ilvE.
  L-Homocysteine <=> L-Methionine. 5-Methyltetrahydropteroyltri-L-glutamate + L-Homocysteine <=> Tetrahydropteroyltri-L-glutamate + L-Methionine (R04405, EC 2.1.1.14). Catalysed by 5-methyltetrahydropteroyltriglutamate--homocysteine methyltransferase: metE (CJA_2448).
  2-Phospho-D-glycerate <=> Phosphoenolpyruvate. 2-Phospho-D-glycerate <=> Phosphoenolpyruvate + H2O (R00658, EC 4.2.1.11). Catalysed by enolase 1/2/3: eno (CJA_2225).
  2-Phospho-D-glycerate <=> 3-Phospho-D-glycerate (R01518, EC 5.4.2.12). Catalysed by 2,3-bisphosphoglycerate-independent phosphoglycerate mutase: gpmI (CJA_3553).
  Ammonia <=> L-Glutamine. L-Glutamine + H2O <=> L-Glutamate + Ammonia (R00256, EC 6.3.5.5). Catalysed by carbamoyl-phosphate synthase large subunit: carB; carbamoyl-phosphate synthase small subunit: carA.
  1-epi-Valienol 1-phosphate <=> NDP-1-epi-valienol. 1-epi-Valienol 1-phosphate + Nucleoside triphosphate <=> NDP-1-epi-valienol + Diphosphate (R11237, EC 2.7.7.91). Catalysed by valienol-1-phosphate guanylyltransferase: glgC.
  Acarbose <=> Acarbose 7IV-phosphate. ATP + Acarbose <=> ADP + Acarbose 7IV-phosphate (R11184, EC 2.7.1.187). Catalysed by acarbose 7IV-phosphotransferase: CJA_3262.
  L-Proline <=> (S)-1-Pyrroline-5-carboxylate. L-Proline + NAD+ <=> (S)-1-Pyrroline-5-carboxylate + NADH + H+ (R01248, EC 1.5.1.2). Catalysed by pyrroline-5-carboxylate reductase: proC (CJA_0089).
  L-Proline <=> (S)-1-Pyrroline-5-carboxylate. L-Proline + NADP+ <=> (S)-1-Pyrroline-5-carboxylate + NADPH + H+ (R01251, EC 1.5.1.2). Catalysed by pyrroline-5-carboxylate reductase: proC.
  ATP + Glycerol <=> ADP + sn-Glycerol 3-phosphate (R00847, EC 2.7.1.30). Catalysed by glycerol kinase: CJA_1644.
  Links Triacylglycerol and 1,2-Diacyl-sn-glycerol. Triacylglycerol + H2O <=> 1,2-Diacyl-sn-glycerol + Fatty acid (R02250, EC 3.1.1.3). Catalysed by triacylglycerol lipase: CJA_3108.
  CDP-diacylglycerol <=> Phosphatidylserine. CDP-diacylglycerol + L-Serine <=> CMP + Phosphatidylserine (R01800, EC 2.7.8.8). Catalysed by CDP-diacylglycerol---serine O-phosphatidyltransferase: pssA (CJA_0669).
  Phosphatidylserine <=> Phosphatidylethanolamine. Phosphatidylserine <=> Phosphatidylethanolamine + CO2 (R02055, EC 4.1.1.65). Catalysed by phosphatidylserine decarboxylase: psd (CJA_3140).
  Phosphatidate <=> CDP-diacylglycerol. CTP + Phosphatidate <=> Diphosphate + CDP-diacylglycerol (R01799, EC 2.7.7.41). Catalysed by phosphatidate cytidylyltransferase: cdsA (CJA_1117).
  Phosphatidate <=> 1-Acyl-sn-glycerol 3-phosphate. Phosphatidate + CoA <=> 1-Acyl-sn-glycerol 3-phosphate + Acyl-CoA (R02241, EC 2.3.1.51). Catalysed by 1-acyl-sn-glycerol-3-phosphate acyltransferase: uvs118 (CJA_0054).
  1,2-Diacyl-sn-glycerol <=> Phosphatidate. ATP + 1,2-Diacyl-sn-glycerol <=> ADP + Phosphatidate (R02240, EC 2.7.1.107). Catalysed by diacylglycerol kinase (ATP): CJA_2206.
  Phosphatidylcholine <=> (9Z,12Z,15Z)-Octadecatrienoic acid. Phosphatidylcholine + H2O <=> 1-Acyl-sn-glycero-3-phosphocholine + (9Z,12Z,15Z)-Octadecatrienoic acid (R07859, EC 3.1.1.4). Catalysed by phospholipase A1/A2: CJA_2715.
  Phosphatidylcholine <=> (9Z,12Z,15Z)-Octadecatrienoic acid. Phosphatidylcholine + H2O <=> 2-Acyl-sn-glycero-3-phosphocholine + (9Z,12Z,15Z)-Octadecatrienoic acid (R07860, EC 3.1.1.32). Catalysed by phospholipase A1/A2: CJA_2715.
  ADP <=> ATP. ATP + NDP <=> ADP + Nucleoside triphosphate (R00331, EC 2.7.4.6). Catalysed by nucleoside-diphosphate kinase: ndk (CJA_1477).
  L-Glutamate 5-semialdehyde <=> L-Glutamyl 5-phosphate. L-Glutamate 5-semialdehyde + Orthophosphate + NADP+ <=> L-Glutamyl 5-phosphate + NADPH + H+ (R03313, EC 1.2.1.41). Catalysed by glutamate-5-semialdehyde dehydrogenase: proA (CJA_0785).
  N-Acetyl-L-glutamate 5-semialdehyde <=> N-Acetyl-L-glutamate 5-phosphate. N-Acetyl-L-glutamate 5-semialdehyde + Orthophosphate + NADP+ <=> N-Acetyl-L-glutamate 5-phosphate + NADPH + H+ (R03443, EC 1.2.1.38). Catalysed by N-acetyl-gamma-glutamyl-phosphate reductase: argC (CJA_0885).
  S-Adenosylmethioninamine + Putrescine <=> Spermidine. S-Adenosylmethioninamine + Putrescine <=> 5'-Methylthioadenosine + Spermidine (R01920, EC 2.5.1.16). Catalysed by spermidine synthase: CJA_2726.
  sn-Glycerol 3-phosphate <=> Glycerone phosphate. sn-Glycerol 3-phosphate + NAD+ <=> Glycerone phosphate + NADH + H+ (R00842, EC 1.1.1.94). Catalysed by glycerol-3-phosphate dehydrogenase (NAD(P)+): CJA_1957.
  sn-Glycerol 3-phosphate <=> Glycerone phosphate. sn-Glycerol 3-phosphate + NADP+ <=> Glycerone phosphate + NADPH + H+ (R00844, EC 1.1.1.94). Catalysed by glycerol-3-phosphate dehydrogenase (NAD(P)+): CJA_1957.
  D-Ribulose 5-phosphate <=> D-Xylulose 5-phosphate (R01529, EC 5.1.3.1). Catalysed by ribulose-phosphate 3-epimerase: rpe (CJA_2666).
  2-Polyprenyl-6-methoxy-1,4-benzoquinone <=> 2-Polyprenyl-3-methyl-6-methoxy-1,4-benzoquinone. 2-Polyprenyl-6-methoxy-1,4-benzoquinone + S-Adenosyl-L-methionine <=> 2-Polyprenyl-3-methyl-6-methoxy-1,4-benzoquinone + S-Adenosyl-L-homocysteine (R08774). Catalysed by demethylmenaquinone methyltransferase / 2-methoxy-6-polyprenyl-1,4-benzoquinol methylase: CJA_0102, CJA_3643.
  2-Polyprenyl-3-methyl-6-methoxy-1,4-benzoquinone <=> 2-Polyprenyl-3-methyl-5-hydroxy-6-methoxy-1,4-benzoquinone. 2-Polyprenyl-3-methyl-6-methoxy-1,4-benzoquinone + Reduced acceptor + Oxygen <=> 2-Polyprenyl-3-methyl-5-hydroxy-6-methoxy-1,4-benzoquinone + Acceptor + H2O (R08775, EC 1.14.13.-). Catalysed by 3-demethoxyubiquinol 3-hydroxylase: CJA_2656.
  D-Fructose 1,6-bisphosphate <=> Glycerone phosphate + D-Glyceraldehyde 3-phosphate (R01068, EC 4.1.2.13). Catalysed by fructose-bisphosphate aldolase, class II: fbaA (CJA_0184).
  D-Glyceraldehyde 3-phosphate <=> Glycerone phosphate (R01015, EC 5.3.1.1). Catalysed by triosephosphate isomerase (TIM): CJA_0185, CJA_2671.
  D-Glyceraldehyde 3-phosphate <=> 3-Phospho-D-glyceroyl phosphate. D-Glyceraldehyde 3-phosphate + Orthophosphate + NAD+ <=> 3-Phospho-D-glyceroyl phosphate + NADH + H+ (R01061, EC 1.2.1.12). Catalysed by glyceraldehyde 3-phosphate dehydrogenase (phosphorylating): gap (CJA_1353).
  D-Glyceraldehyde 3-phosphate + D-Fructose 6-phosphate <=> D-Erythrose 4-phosphate + D-Xylulose 5-phosphate. D-Fructose 6-phosphate + D-Glyceraldehyde 3-phosphate <=> D-Erythrose 4-phosphate + D-Xylulose 5-phosphate (R01067, EC 2.2.1.1). Catalysed by transketolase: tkt (CJA_0210).
  D-Glyceraldehyde 3-phosphate + Sedoheptulose 7-phosphate <=> D-Xylulose 5-phosphate + D-Ribose 5-phosphate. Sedoheptulose 7-phosphate + D-Glyceraldehyde 3-phosphate <=> D-Ribose 5-phosphate + D-Xylulose 5-phosphate (R01641, EC 2.2.1.1). Catalysed by transketolase: tkt.
  D-Ribose 5-phosphate <=> 5-Phospho-alpha-D-ribose 1-diphosphate. ATP + D-Ribose 5-phosphate <=> AMP + 5-Phospho-alpha-D-ribose 1-diphosphate (R01049, EC 2.7.6.1). Catalysed by ribose-phosphate pyrophosphokinase: prs (CJA_0644).
  D-Ribose 5-phosphate <=> D-Ribulose 5-phosphate (R01056, EC 5.3.1.6). Catalysed by ribose 5-phosphate isomerase A: rpiA (CJA_0238).
  D-Glyceraldehyde 3-phosphate + Sedoheptulose 7-phosphate <=> D-Erythrose 4-phosphate + D-Fructose 6-phosphate. Sedoheptulose 7-phosphate + D-Glyceraldehyde 3-phosphate <=> D-Erythrose 4-phosphate + D-Fructose 6-phosphate (R08575, EC 2.2.1.2). Catalysed by transaldolase: tal (CJA_1489).
  D-Fructose 6-phosphate <=> D-Fructose 1,6-bisphosphate. D-Fructose 1,6-bisphosphate + H2O <=> D-Fructose 6-phosphate + Orthophosphate (R00762, EC 3.1.3.11). Catalysed by fructose-1,6-bisphosphatase I: fbp (CJA_0183).
  2-Oxoadipate <=> Glutaryl-CoA. 2-Oxoadipate + CoA + NAD+ <=> Glutaryl-CoA + CO2 + NADH + H+ (R01933, EC 1.2.1.-). Catalysed by dihydrolipoyl dehydrogenase: CJA_1507, CJA_3573; 2-oxoglutarate dehydrogenase E2 component (dihydrolipoamide succinyltransferase): sucB.
  Indole <=> L-Tryptophan. L-Serine + Indole <=> L-Tryptophan + H2O (R00674, EC 4.2.1.20). Catalysed by tryptophan synthase alpha chain: trpA; tryptophan synthase beta chain: trpB.
  Urea <=> Urea-1-carboxylate. ATP + Urea + HCO3- <=> ADP + Orthophosphate + Urea-1-carboxylate (R00774, EC 6.3.4.6). Catalysed by urea/guanidine carboxylase: CJA_1243, CJA_2723.
  Urea-1-carboxylate <=> CO2. Urea-1-carboxylate + H2O <=> 2 CO2 + 2 Ammonia (R00005, EC 3.5.1.54). Catalysed by allophanate hydrolase: CJA_1244.
  L-Arginine <=> Agmatine. L-Arginine <=> Agmatine + CO2 (R00566, EC 4.1.1.19). Catalysed by arginine decarboxylase: CJA_3641; arginine decarboxylase: speA (CJA_1511).
  Agmatine <=> N1-[(S)-3-amino-3-carboxypropyl]agmatine. N1-[(S)-3-amino-3-carboxypropyl]agmatine + NADP+ + H2O <=> Agmatine + L-Aspartate 4-semialdehyde + NADPH + H+ (R13291, EC 1.5.1.55). Catalysed by carboxyaminopropylagmatine dehydrogenase: CJA_1512.
  N1-[(S)-3-amino-3-carboxypropyl]agmatine <=> N1-(3-Aminopropyl)agmatine. N1-[(S)-3-amino-3-carboxypropyl]agmatine <=> N1-(3-Aminopropyl)agmatine + CO2 (R13284, EC 4.1.1.127). Catalysed by carboxyaminopropylagmatine decarboxylase: nspC (CJA_1513).
  Isocitrate <=> Oxalosuccinate. Isocitrate + NADP+ <=> Oxalosuccinate + NADPH + H+ (R01899, EC 1.1.1.42). Catalysed by isocitrate dehydrogenase: CJA_2571.
  Oxalosuccinate <=> 2-Oxoglutarate. Oxalosuccinate <=> 2-Oxoglutarate + CO2 (R00268, EC 1.1.1.42). Catalysed by isocitrate dehydrogenase: CJA_2571.
  (S)-Malate <=> Fumarate. (S)-Malate <=> Fumarate + H2O (R01082, EC 4.2.1.2). Catalysed by fumarate hydratase, class I: CJA_2642; fumarate hydratase, class II: fumC (CJA_2300).
  D-Glucose 1-phosphate <=> alpha-D-Glucose 6-phosphate (R00959, EC 5.4.2.2). Catalysed by phosphoglucomutase: pgm (CJA_1887); phosphomannomutase / phosphoglucomutase: algC.
  alpha-D-Glucose 6-phosphate <=> beta-D-Glucose 6-phosphate (R02739, EC 5.1.3.15, 5.3.1.9). Catalysed by glucose-6-phosphate 1-epimerase: CJA_1982; glucose-6-phosphate isomerase: pgi (CJA_1348).
  beta-D-Glucose 6-phosphate <=> D-Glucono-1,5-lactone 6-phosphate. beta-D-Glucose 6-phosphate + NADP+ <=> D-Glucono-1,5-lactone 6-phosphate + NADPH + H+ (R02736, EC 1.1.1.363, 1.1.1.49). Catalysed by glucose-6-phosphate 1-dehydrogenase: zwf (CJA_1350).
  D-Glucono-1,5-lactone 6-phosphate <=> 6-Phospho-D-gluconate. D-Glucono-1,5-lactone 6-phosphate + H2O <=> 6-Phospho-D-gluconate (R02035, EC 3.1.1.31). Catalysed by 6-phosphogluconolactonase: pgl (CJA_1351).
  6-Phospho-D-gluconate <=> D-Ribulose 5-phosphate. 6-Phospho-D-gluconate + NADP+ <=> D-Ribulose 5-phosphate + CO2 + NADPH + H+ (R01528, EC 1.1.1.44). Catalysed by 6-phosphogluconate dehydrogenase: gnd (CJA_3099).
  6-Phospho-D-gluconate <=> D-Ribulose 5-phosphate. 6-Phospho-D-gluconate + NAD+ <=> D-Ribulose 5-phosphate + CO2 + NADH + H+ (R10221, EC 1.1.1.343). Catalysed by 6-phosphogluconate dehydrogenase: gnd.
  beta-D-Glucose 6-phosphate <=> D-Glucono-1,5-lactone 6-phosphate. beta-D-Glucose 6-phosphate + NAD+ <=> D-Glucono-1,5-lactone 6-phosphate + NADH + H+ (R10907, EC 1.1.1.363). Catalysed by glucose-6-phosphate 1-dehydrogenase: zwf.
  alpha-D-Glucose 6-phosphate <=> beta-D-Fructose 6-phosphate (R02740, EC 5.3.1.9). Catalysed by glucose-6-phosphate isomerase: pgi.
  alpha-D-Glucose 6-phosphate <=> D-Fructose 6-phosphate (R13199, EC 5.3.1.9). Catalysed by glucose-6-phosphate isomerase: pgi.
  D-Glucose 1-phosphate <=> D-Glucose 6-phosphate (R08639, EC 5.4.2.2). Catalysed by phosphoglucomutase: pgm; phosphomannomutase / phosphoglucomutase: algC.
  D-Glucose 6-phosphate <=> D-Glucose. ATP + D-Glucose <=> ADP + D-Glucose 6-phosphate (R00299, EC 2.7.1.2). Catalysed by glucokinase: glk (CJA_1496).
  D-Glucose <=> D-Glucono-1,5-lactone. D-Glucose + Quinone <=> D-Glucono-1,5-lactone + Hydroquinone (R00305, EC 1.1.5.9). Catalysed by glucose dehydrogenase: CJA_3096, CJA_3098.
  D-Glucono-1,5-lactone <=> D-Gluconic acid. D-Glucono-1,5-lactone + H2O <=> D-Gluconic acid (R01519, EC 3.1.1.17). Catalysed by gluconolactonase: CJA_0344, gnl (CJA_2000).
  D-Gluconic acid <=> 6-Phospho-D-gluconate. ATP + D-Gluconic acid <=> ADP + 6-Phospho-D-gluconate (R01737, EC 2.7.1.12). Catalysed by gluconokinase: idnK (CJA_0846).
  D-Glucose 6-phosphate <=> D-Fructose 6-phosphate (R00771, EC 5.3.1.9). Catalysed by glucose-6-phosphate isomerase: pgi.
  1D-myo-Inositol 3-phosphate <=> myo-Inositol. 1D-myo-Inositol 3-phosphate + H2O <=> myo-Inositol + Orthophosphate (R01187, EC 3.1.3.25). Catalysed by myo-inositol-1(or 4)-monophosphatase: suhB (CJA_1463).
  Starch <=> D-Glucose 1-phosphate. Starch + Orthophosphate <=> Amylose + D-Glucose 1-phosphate (R02111, EC 2.4.1.1). Catalysed by glycogen phosphorylase: gt35A (CJA_1605); 4-alpha-glucanotransferase: mal77Q (CJA_1882); pullulanase: pul13A (CJA_2160), pul13B (CJA_3161).
  Starch <=> Maltose + Dextrin. Starch <=> Dextrin + Maltose (R02112, EC 3.2.1.1). Catalysed by alpha-amylase: amy13F (CJA_0398), amy13J (CJA_1302), amy13A (CJA_2618), amy13I (CJA_3126).
  Maltodextrin <=> Maltose. Maltodextrin + H2O <=> Maltose (R11262, EC 3.2.1.1). Catalysed by alpha-amylase: amy13F, amy13J, amy13A, amy13I.
  alpha,alpha-Trehalose <=> D-Glucose. alpha,alpha-Trehalose + H2O <=> 2 D-Glucose (R00010, EC 3.2.1.28). Catalysed by alpha,alpha-trehalase: tre37A (CJA_0284), tre37B (CJA_1999).
  L-Homoserine <=> O-Succinyl-L-homoserine. Succinyl-CoA + L-Homoserine <=> CoA + O-Succinyl-L-homoserine (R01777, EC 2.3.1.46). Catalysed by homoserine O-acetyltransferase/O-succinyltransferase: metX (CJA_0119).
  Succinate <=> Succinyl-CoA. ATP + Succinate + CoA <=> ADP + Orthophosphate + Succinyl-CoA (R00405, EC 6.2.1.5). Catalysed by succinyl-CoA synthetase alpha subunit: CJA_1510; succinyl-CoA synthetase beta subunit: sucC (CJA_1508).
  Succinate <=> Fumarate. Quinone + Succinate <=> Hydroquinone + Fumarate (R02164, EC 1.3.5.1). Catalysed by succinate dehydrogenase flavoprotein subunit: sdhA (CJA_1503); succinate dehydrogenase iron-sulfur subunit: sdhB (CJA_1504); succinate dehydrogenase cytochrome b subunit: CJA_1501; succinate dehydrogenase membrane anchor subunit: CJA_1502.
  L-Threonine <=> 2-Oxobutanoate. L-Threonine <=> 2-Oxobutanoate + Ammonia (R00996, EC 4.3.1.19). Catalysed by threonine dehydratase: ilvA.
  Penicillin <=> Penicilloic acid. Penicillin + H2O <=> Penicilloic acid (R06363, EC 3.5.2.6). Catalysed by beta-lactamase class A: CJA_3110.
  Fe-coproporphyrin III <=> Coproporphyrin III. Fe-coproporphyrin III + 2 H+ <=> Coproporphyrin III + Fe2+ (R11329, EC 4.99.1.9). Catalysed by protoporphyrin/coproporphyrin ferrochelatase: hemH.
  Aminofructose 6-phosphate <=> Iminoerythrose 4-phosphate. Aminofructose 6-phosphate + D-Ribose 5-phosphate <=> Iminoerythrose 4-phosphate + Sedoheptulose 7-phosphate (R06590, EC 2.2.1.1). Catalysed by transketolase: tkt.
  AMP <=> ADP. ATP + AMP <=> 2 ADP (R00127, EC 2.7.4.3). Catalysed by adenylate kinase: adk (CJA_2084).
  IMP <=> 1-(5'-Phosphoribosyl)-5-formamido-4-imidazolecarboxamide. IMP + H2O <=> 1-(5'-Phosphoribosyl)-5-formamido-4-imidazolecarboxamide (R01127, EC 3.5.4.10). Catalysed by phosphoribosylaminoimidazolecarboxamide formyltransferase / IMP cyclohydrolase: purH (CJA_2747).
  IMP <=> Xanthosine 5'-phosphate. IMP + NAD+ + H2O <=> Xanthosine 5'-phosphate + NADH + H+ (R01130, EC 1.1.1.205). Catalysed by IMP dehydrogenase: guaB (CJA_2104).
  Xanthosine 5'-phosphate <=> Xanthine. Xanthosine 5'-phosphate + Diphosphate <=> Xanthine + 5-Phospho-alpha-D-ribose 1-diphosphate (R02142, EC 2.4.2.8). Catalysed by hypoxanthine phosphoribosyltransferase: CJA_3787.
  Xanthosine 5'-phosphate <=> Xanthosine. Xanthosine 5'-phosphate + H2O <=> Xanthosine + Orthophosphate (R02719, EC 3.1.3.5). Catalysed by 5'-nucleotidase: ushA (CJA_1946).
  Xanthosine <=> Xanthine. Xanthosine + Orthophosphate <=> Xanthine + alpha-D-Ribose 1-phosphate (R02297, EC 2.4.2.1). Catalysed by purine/pyrimidine-nucleoside phosphorylase: CJA_1969.
  Sulfate <=> Adenylyl sulfate. ATP + Sulfate <=> Diphosphate + Adenylyl sulfate (R00529, EC 2.7.7.4). Catalysed by sulfate adenylyltransferase subunit 1: cysNC (CJA_2121); sulfate adenylyltransferase subunit 2: cysD (CJA_2122).
  N-Acetylornithine <=> L-Ornithine. N-Acetylornithine + H2O <=> Acetate + L-Ornithine (R00669, EC 3.5.1.16). Catalysed by acetylornithine deacetylase: argE (CJA_0480).
  Ethanol <=> Acetaldehyde. Ethanol + NAD+ <=> Acetaldehyde + NADH + H+ (R00754, EC 1.1.1.1). Catalysed by S-(hydroxymethyl)glutathione dehydrogenase / alcohol dehydrogenase: adhC (CJA_3340).
  5-Phosphoribosylamine <=> 5-Phospho-alpha-D-ribose 1-diphosphate. 5-Phosphoribosylamine + Diphosphate + L-Glutamate <=> L-Glutamine + 5-Phospho-alpha-D-ribose 1-diphosphate + H2O (R01072, EC 2.4.2.14). Catalysed by amidophosphoribosyltransferase: purF (CJA_1757).
  L-Leucine <=> 4-Methyl-2-oxopentanoate. L-Leucine + 2-Oxoglutarate <=> 4-Methyl-2-oxopentanoate + L-Glutamate (R01090, EC 2.6.1.42). Catalysed by branched-chain amino acid aminotransferase: ilvE.
  Butanoyl-CoA <=> Crotonoyl-CoA. Butanoyl-CoA + NAD+ <=> Crotonoyl-CoA + NADH + H+ (R01171, EC 1.3.1.44). Catalysed by enoyl-[acyl-carrier protein] reductase / trans-2-enoyl-CoA reductase (NAD+): CJA_1411.
  alpha-D-Glucose <=> beta-D-Glucose (R01602, EC 5.1.3.3). Catalysed by aldose 1-epimerase: CJA_0807.
  beta-D-Glucose <=> beta-D-Glucose 6-phosphate. ATP + beta-D-Glucose <=> ADP + beta-D-Glucose 6-phosphate (R01600, EC 2.7.1.2). Catalysed by glucokinase: glk.
  alpha-D-Glucose <=> alpha-D-Glucose 6-phosphate. ATP + alpha-D-Glucose <=> ADP + alpha-D-Glucose 6-phosphate (R01786, EC 2.7.1.2). Catalysed by glucokinase: glk.
  N-Acetylornithine <=> N-Acetyl-L-glutamate 5-semialdehyde. N-Acetylornithine + 2-Oxoglutarate <=> N-Acetyl-L-glutamate 5-semialdehyde + L-Glutamate (R02283, EC 2.6.1.11). Catalysed by acetylornithine/N-succinyldiaminopimelate aminotransferase: CJA_2877.
  Prunasin <=> Mandelonitrile. Prunasin + H2O <=> Mandelonitrile + D-Glucose (R02558, EC 3.2.1.21). Catalysed by beta-glucosidase: cel3A, cel3C, cel3D, cel3B.
  Prunasin <=> Amygdalin. Prunasin + D-Glucose <=> Amygdalin + H2O (R02985, EC 3.2.1.21). Catalysed by beta-glucosidase: cel3A, cel3C, cel3D, cel3B.
  5-Phosphoribosylamine <=> 5'-Phosphoribosylglycinamide. ATP + 5-Phosphoribosylamine + Glycine <=> ADP + Orthophosphate + 5'-Phosphoribosylglycinamide (R04144, EC 6.3.4.13). Catalysed by phosphoribosylamine---glycine ligase: purD (CJA_2748).
  5'-Phosphoribosylglycinamide <=> 5'-Phosphoribosyl-N-formylglycinamide. 10-Formyltetrahydrofolate + 5'-Phosphoribosylglycinamide <=> Tetrahydrofolate + 5'-Phosphoribosyl-N-formylglycinamide (R04325, EC 2.1.2.2). Catalysed by phosphoribosylglycinamide formyltransferase 1: purN (CJA_1629).
  5'-Phosphoribosyl-N-formylglycinamide <=> 2-(Formamido)-N1-(5'-phosphoribosyl)acetamidine. ATP + 5'-Phosphoribosyl-N-formylglycinamide + L-Glutamine + H2O <=> ADP + Orthophosphate + 2-(Formamido)-N1-(5'-phosphoribosyl)acetamidine + L-Glutamate (R04463, EC 6.3.5.3). Catalysed by phosphoribosylformylglycinamidine synthase: purL (CJA_2596).
  2-(Formamido)-N1-(5'-phosphoribosyl)acetamidine <=> Aminoimidazole ribotide. ATP + 2-(Formamido)-N1-(5'-phosphoribosyl)acetamidine <=> ADP + Orthophosphate + Aminoimidazole ribotide (R04208, EC 6.3.3.1). Catalysed by phosphoribosylformylglycinamidine cyclo-ligase: purM (CJA_1630).
  Aminoimidazole ribotide <=> 5-Carboxyamino-1-(5-phospho-D-ribosyl)imidazole. ATP + Aminoimidazole ribotide + HCO3- <=> ADP + Orthophosphate + 5-Carboxyamino-1-(5-phospho-D-ribosyl)imidazole (R07404, EC 6.3.4.18). Catalysed by 5-(carboxyamino)imidazole ribonucleotide synthase: purK (CJA_1144).
  5-Carboxyamino-1-(5-phospho-D-ribosyl)imidazole <=> 1-(5-Phospho-D-ribosyl)-5-amino-4-imidazolecarboxylate (R07405, EC 5.4.99.18). Catalysed by 5-(carboxyamino)imidazole ribonucleotide mutase: purE (CJA_1145).
  1-(5-Phospho-D-ribosyl)-5-amino-4-imidazolecarboxylate <=> 1-(5'-Phosphoribosyl)-5-amino-4-(N-succinocarboxamide)-imidazole. ATP + 1-(5-Phospho-D-ribosyl)-5-amino-4-imidazolecarboxylate + L-Aspartate <=> ADP + Orthophosphate + 1-(5'-Phosphoribosyl)-5-amino-4-(N-succinocarboxamide)-imidazole (R04591, EC 6.3.2.6). Catalysed by phosphoribosylaminoimidazole-succinocarboxamide synthase: purC (CJA_2827).
  1-(5'-Phosphoribosyl)-5-amino-4-(N-succinocarboxamide)-imidazole <=> 1-(5'-Phosphoribosyl)-5-amino-4-imidazolecarboxamide. 1-(5'-Phosphoribosyl)-5-amino-4-(N-succinocarboxamide)-imidazole <=> Fumarate + 1-(5'-Phosphoribosyl)-5-amino-4-imidazolecarboxamide (R04559, EC 4.3.2.2). Catalysed by adenylosuccinate lyase: purB (CJA_2492).
  1-(5'-Phosphoribosyl)-5-amino-4-imidazolecarboxamide <=> 1-(5'-Phosphoribosyl)-5-formamido-4-imidazolecarboxamide. 10-Formyltetrahydrofolate + 1-(5'-Phosphoribosyl)-5-amino-4-imidazolecarboxamide <=> Tetrahydrofolate + 1-(5'-Phosphoribosyl)-5-formamido-4-imidazolecarboxamide (R04560, EC 2.1.2.3). Catalysed by phosphoribosylaminoimidazolecarboxamide formyltransferase / IMP cyclohydrolase: purH.
  2-Octaprenyl-6-methoxy-1,4-benzoquinone <=> 2-Octaprenyl-3-methyl-6-methoxy-1,4-benzoquinone. 2-Octaprenyl-6-methoxy-1,4-benzoquinone + S-Adenosyl-L-methionine <=> 2-Octaprenyl-3-methyl-6-methoxy-1,4-benzoquinone + S-Adenosyl-L-homocysteine (R04990). Catalysed by demethylmenaquinone methyltransferase / 2-methoxy-6-polyprenyl-1,4-benzoquinol methylase: CJA_0102, CJA_3643.
  2-Octaprenyl-3-methyl-5-hydroxy-6-methoxy-1,4-benzoquinone <=> Ubiquinone-8. 2-Octaprenyl-3-methyl-5-hydroxy-6-methoxy-1,4-benzoquinone + S-Adenosyl-L-methionine <=> Ubiquinone-8 + S-Adenosyl-L-homocysteine (R05614, EC 2.1.1.64). Catalysed by 2-polyprenyl-6-hydroxyphenyl methylase / 3-demethylubiquinone-9 3-methyltransferase: ubiG.
  Valienol 1-phosphate <=> GDP-valienol. GTP + Valienol 1-phosphate <=> Diphosphate + GDP-valienol (R11402, EC 2.7.7.91). Catalysed by valienol-1-phosphate guanylyltransferase: glgC.
  UDP-glucose <=> D-Glucose 1-phosphate. UTP + D-Glucose 1-phosphate <=> Diphosphate + UDP-glucose (R00289, EC 2.7.7.9). Catalysed by UTP--glucose-1-phosphate uridylyltransferase: galU (CJA_2116).
  D-Fructose <=> D-Fructose 6-phosphate. ATP + D-Fructose <=> ADP + D-Fructose 6-phosphate (R00760, EC 2.7.1.4). Catalysed by fructokinase: CJA_1272.
  Sucrose <=> D-Fructose. Sucrose + H2O <=> D-Fructose + D-Glucose (R00801, EC 3.2.1.20). Catalysed by alpha-glucosidase: glc13A (CJA_0257), glu13A (CJA_0732), adg97B (CJA_0736), agd97A (CJA_0817), amy13B (CJA_1522).
  Enzyme N6-(dihydrolipoyl)lysine + NAD+ <=> Enzyme N6-(lipoyl)lysine + NADH + H+ (R07618, EC 1.8.1.4). Catalysed by dihydrolipoyl dehydrogenase: CJA_1507, CJA_3573.

[Other genes on the map]
  plsX (CJA_1674): fatty acid/phospholipid synthesis protein PlsX [K03621; EC 2.3.1.274]
  CJA_1864: conserved hypothetical protein [K10531; EC 1.14.13.195, 1.14.13.196]
  CJA_1656: glycosyl hydrolase, family 10 [K12251; EC 3.5.1.53]

[Modules complete in this genome]
  Valine/isoleucine biosynthesis, pyruvate => valine / 2-oxobutanoate => isoleucine (M00019)
  Cysteine biosynthesis, serine => cysteine (M00021)
  Shikimate pathway, phosphoenolpyruvate + erythrose-4P => chorismate (M00022)
  Tryptophan biosynthesis, chorismate => tryptophan (M00023)
  Histidine biosynthesis, PRPP => histidine (M00026)
  Threonine biosynthesis, aspartate => homoserine => threonine (M00018)
  Heme biosynthesis, plants and bacteria, glutamate => heme (M00121)
  Leucine biosynthesis, 2-oxoisovalerate => 2-oxoisocaproate (M00432)
  Siroheme biosynthesis, glutamyl-tRNA => siroheme (M00846)
  dTDP-L-Rha biosynthesis, Glc-1P => dTDP-L-Rha (M00793)
